Drug metabolism - other enzymes in an organism or community that the file does not name
Subsystem of B theta (franciscozorrilla/Chalmers-iGEM2018), a genome-scale metabolic model of an organism or community that the file does not name. It holds 3 reactions.

1. 5'-deoxy-5-fluorocytidine aminohydrolase, EC 3.5.4.5
   H2O + 5'-Deoxy-5-fluorocytidine -> Ammonium + 5'-Deoxy-5-fluorouridine  (c_bth)

2. ATP:5-fluorouridine 5'-phosphotransferase, EC 2.7.1.48
   ATP + 5-Fluorouridine -> ADP + 5-Fluorouridine monophosphate  (c_bth)

3. 6-thioxanthine 5'-monophosphate:L-glutamine amido-ligase, EC 6.3.5.2
   ATP + L-Glutamine + H2O + 6-Thioxanthine 5'-monophosphate -> AMP + L-Glutamate + Diphosphate + 6-Thioguanosine monophosphate  (c_bth)